A KEGG organism pathway
Organism: Methylorubrum extorquens PA1 (Prokaryotes > Bacteria > Alphaproteobacteria > Methylorubrum)
The steps and any description are KEGG's general ones. This genome's genes are matched to them by orthology.

## Reaction sequence 1
(1) D-Glucose 1-phosphate => dTDP-glucose. dTTP + D-Glucose 1-phosphate <=> Diphosphate + dTDP-glucose (R02328, EC 2.7.7.24). Catalysed by glucose-1-phosphate thymidylyltransferase: Mext_2395, Mext_3693.
(2) dTDP-glucose => dTDP-4-oxo-6-deoxy-D-glucose. dTDP-glucose <=> dTDP-4-oxo-6-deoxy-D-glucose + H2O (R06513, EC 4.2.1.46). Catalysed by dTDP-glucose 4,6-dehydratase: Mext_2393, Mext_3691.
(3) dTDP-4-oxo-6-deoxy-D-glucose <=> dTDP-4-dehydro-beta-L-rhamnose (R06514, EC 5.1.3.13). Catalysed by dTDP-4-dehydrorhamnose 3,5-epimerase: Mext_2392, Mext_0849, Mext_3690.
(4) dTDP-4-dehydro-beta-L-rhamnose => dTDP-L-rhamnose. dTDP-L-rhamnose + NADP+ <=> dTDP-4-dehydro-beta-L-rhamnose + NADPH + H+ (R02777, EC 1.1.1.133). Catalysed by dTDP-4-dehydrorhamnose reductase: Mext_2394, Mext_3692, Mext_3714.

## Reaction sequence 2
(1) UDP-N-acetyl-alpha-D-glucosamine <=> UDP-N-acetyl-D-mannosamine (R00420, EC 5.1.3.14). Catalysed by UDP-N-acetylglucosamine 2-epimerase (non-hydrolysing): Mext_3716.
(2) UDP-N-acetyl-D-mannosamine => UDP-N-acetyl-D-mannosaminouronate. UDP-N-acetyl-D-mannosamine + 2 NAD+ + H2O <=> UDP-N-acetyl-D-mannosaminouronate + 2 NADH + 2 H+ (R03317, EC 1.1.1.336). Catalysed by UDP-N-acetyl-D-mannosaminuronic acid dehydrogenase: Mext_4618.

## Reaction sequence 3 (genes listed for only part of it)
(1) D-Glucose 1-phosphate <=> CDP-glucose. CTP + D-Glucose 1-phosphate <=> Diphosphate + CDP-glucose (R00956, EC 2.7.7.33). Catalysed by glucose-1-phosphate cytidylyltransferase: Mext_0846.
(2) CDP-glucose => CDP-4-dehydro-6-deoxy-D-glucose. CDP-glucose <=> CDP-4-dehydro-6-deoxy-D-glucose + H2O (R02426, EC 4.2.1.45). Catalysed by CDP-glucose 4,6-dehydratase: Mext_0847.
(3) CDP-4-dehydro-6-deoxy-D-glucose => CDP-4-dehydro-3,6-dideoxy-D-glucose. CDP-4-dehydro-3,6-dideoxy-D-glucose + NAD+ + H2O <=> CDP-4-dehydro-6-deoxy-D-glucose + NADH + H+ (R03391, EC 1.17.1.1). Catalysed by CDP-4-dehydro-6-deoxyglucose reductase, E3: Mext_2030. Alternatively: CDP-4-dehydro-3,6-dideoxy-D-glucose + NADP+ + H2O <=> CDP-4-dehydro-6-deoxy-D-glucose + NADPH + H+ (R03392, EC 1.17.1.1). Catalysed by CDP-4-dehydro-6-deoxyglucose reductase, E3: Mext_2030.
(4) CDP-4-dehydro-3,6-dideoxy-D-glucose => CDP-3,6-dideoxy-D-glucose. Reaction R04265. No gene is listed for this step.
(5) CDP-3,6-dideoxy-D-glucose <=> CDP-3,6-dideoxy-D-mannose (R04266, EC 5.1.3.10). Catalysed by CDP-paratose 2-epimerase: Mext_0510, Mext_0250.

## Reaction sequence 4 (genes listed for only part of it)
(1) UDP-N-acetyl-alpha-D-glucosamine => UDP-2-acetamido-2,6-dideoxy-beta-L-arabino-hexos-4-ulose. UDP-N-acetyl-alpha-D-glucosamine <=> UDP-2-acetamido-2,6-dideoxy-beta-L-arabino-hexos-4-ulose + H2O (R09697, EC 4.2.1.115). Catalysed by UDP-N-acetylglucosamine 4,6-dehydratase: Mext_3715.
(2) UDP-2-acetamido-2,6-dideoxy-beta-L-arabino-hexos-4-ulose => UDP-2-acetamido-2,6-dideoxy-beta-L-lyxo-4-hexulose. Reaction R12553. No gene is listed for this step.
(3) UDP-2-acetamido-2,6-dideoxy-beta-L-lyxo-4-hexulose => UDP-2-acetamido-2,6-dideoxy-beta-L-talose. Reaction R12552. No gene is listed for this step.
(4) UDP-2-acetamido-2,6-dideoxy-beta-L-talose <=> UDP-N-acetyl-beta-L-fucosamine (R10676, EC 5.1.3.28). Catalysed by UDP-N-acetyl-L-fucosamine synthase: Mext_3716.

## Further reactions
UDP-glucose => UDP-glucuronate. UDP-glucose + H2O + 2 NAD+ <=> UDP-glucuronate + 2 NADH + 2 H+ (R00286, EC 1.1.1.22). Catalysed by UDPglucose 6-dehydrogenase: Mext_3028, Mext_1948, Mext_3681.
GDP-4-dehydro-6-deoxy-D-mannose => GDP-L-fucose. GDP-L-fucose + NADP+ <=> GDP-4-dehydro-6-deoxy-D-mannose + NADPH + H+ (R05692, EC 1.1.1.271). Catalysed by GDP-L-fucose synthase: Mext_4620.
D-Mannose 1-phosphate <=> GDP-mannose. GTP + D-Mannose 1-phosphate <=> Diphosphate + GDP-mannose (R00885, EC 2.7.7.13). Catalysed by mannose-1-phosphate guanylyltransferase / mannose-6-phosphate isomerase: Mext_4793.
D-Glucose 1-phosphate <=> UDP-glucose. UTP + D-Glucose 1-phosphate <=> Diphosphate + UDP-glucose (R00289, EC 2.7.7.9). Catalysed by UTP--glucose-1-phosphate uridylyltransferase: Mext_3274.
N-Acetyl-alpha-D-glucosamine 1-phosphate => UDP-N-acetyl-alpha-D-glucosamine. UTP + N-Acetyl-alpha-D-glucosamine 1-phosphate <=> Diphosphate + UDP-N-acetyl-alpha-D-glucosamine (R00416, EC 2.7.7.23). Catalysed by bifunctional UDP-N-acetylglucosamine pyrophosphorylase / glucosamine-1-phosphate N-acetyltransferase: Mext_4156.

## Other genes on the map
Mext_3273: UDP-glucose 4-epimerase [K01784; EC 5.1.3.2]
Mext_4619: NAD-dependent epimerase/dehydratase [K01784; EC 5.1.3.2]
Mext_3553: NAD-dependent epimerase/dehydratase [K08679; EC 5.1.3.6]
Mext_3027: NAD-dependent epimerase/dehydratase [K08679; EC 5.1.3.6]

## Compounds on the reference map, across all species
UDP-glucose; UDP-N-acetyl-alpha-D-glucosamine; UDP-alpha-D-galactose; D-Fructose 6-phosphate; GDP-mannose; D-Glucose 1-phosphate; CMP-N-acetylneuraminate; UDP-glucuronate; UDP-N-acetyl-D-galactosamine; N-Acetylneuraminate; D-Mannose 6-phosphate; GDP-L-fucose; CDP-glucose; UDP-D-galacturonate; D-Mannose 1-phosphate; N-Acetyl-D-mannosamine; dTDP-4-dehydro-beta-L-rhamnose; dTDP-glucose; UDP-N-acetyl-D-mannosamine; CDP-4-dehydro-6-deoxy-D-glucose; GDP-4-dehydro-6-deoxy-D-mannose; CDP-abequose; UDP-L-iduronate; GDP-6-deoxy-D-talose; GDP-6-deoxy-D-mannose; dTDP-6-deoxy-beta-L-talose; dTDP-L-rhamnose; CDP-3,6-dideoxy-D-glucose; CDP-3,6-dideoxy-D-mannose; UDP-alpha-D-galactofuranose; dTDP-4-amino-4,6-dideoxy-D-glucose; CDP-4-dehydro-3,6-dideoxy-D-glucose; dTDP-4-amino-4,6-dideoxy-D-galactose; N-Acetyl-alpha-D-glucosamine 1-phosphate; UDP-N-acetyl-2-amino-2-deoxy-D-glucuronate; UDP-2-acetamido-4-dehydro-2,6-dideoxyglucose; UDP-2-acetamido-4-amino-2,4,6-trideoxy-alpha-D-glucose; dTDP-4-acetamido-4,6-dideoxy-D-glucose; UDP-N-acetyl-D-mannosaminouronate; dTDP-D-fucose; dTDP-4-oxo-6-deoxy-D-glucose; dTDP-3-oxo-6-deoxy-D-glucose; dTDP-3-amino-3,6-dideoxy-D-glucose; UDP-N-acetyl-D-galactosaminuronic acid; CDP-4-dehydro-3,6-dideoxy-D-glucose epimer; CDP-ascarylose; UDP-2,3-diacetamido-2,3-dideoxy-alpha-D-glucuronate; UDP-2,3-diacetamido-2,3-dideoxy-alpha-D-mannuronate; UDP-2-acetamido-2,6-dideoxy-beta-L-arabino-hexos-4-ulose; dTDP-3-amino-3,6-dideoxy-alpha-D-galactopyranose; dTDP-3-dehydro-6-deoxy-alpha-D-galactopyranose; UDP-4-amino-4,6-dideoxy-N-acetyl-beta-L-altrosamine; UDP-2,4-bis(acetamido)-2,4,6-trideoxy-beta-L-altropyranose; 2,4-Bis(acetamido)-2,4,6-trideoxy-beta-L-altropyranose; Pseudaminic acid; CMP-pseudaminic acid; dTDP-3-acetamido-3,6-dideoxy-alpha-D-galactopyranose; UDP-2-acetamido-3-amino-2,3-dideoxy-alpha-D-glucuronate; UDP-2-acetamido-2-deoxy-alpha-D-ribo-hex-3-uluronate; dTDP-4-acetamido-4,6-dideoxy-alpha-D-galactose; GDP-4-dehydro-3,6-dideoxy-alpha-D-mannose; GDP-beta-L-colitose; GDP-4-amino-4,6-dideoxy-alpha-D-mannose; GDP-4-acetamido-4,6-dideoxy-alpha-D-mannose; dTDP-alpha-D-fucofuranose; UDP-2-acetamido-2,6-dideoxy-beta-L-talose; UDP-2-acetamido-2,6-dideoxy-beta-L-lyxo-4-hexulose; UDP-N-acetyl-beta-L-fucosamine; UDP-2-acetamido-2-deoxy-alpha-D-galacturonamide; UDP-2,3-dideoxy-2-acetamido-3-acetamidino-alpha-D-mannuronic acid; UDP-2-acetamido-4-(D-alanylamino)-2,4,6-trideoxy-alpha-D-glucopyranose; UDP-2-acetamido-4-(D-alanylamino)-2,4,6-trideoxy-alpha-D-mannopyranose; 2-Acetamido-4-(D-alanylamino)-2,4,6-trideoxy-D-mannopyranose; 5-N-Acetyl-7-N-(D-alanyl)-legionaminic acid; CMP-5-N-acetyl-7-N-(D-alanyl)-legionaminic acid; UDP-2,4-diacetamido-2,4,6-trideoxy-beta-L-idose; UDP-2,4-diacetamido-2,4,6-trideoxy-beta-L-gulose; 2,4-Diacetamido-2,4,6-trideoxy-beta-L-gulose; 5,7-Diacetamido-3,5,7,9-tetradeoxy-L-glycero-D-galacto-non-2-ulosonic acid; CMP-5,7-diacetamido-3,5,7,9-tetradeoxy-L-glycero-D-galacto-non-2-ulosonic acid; dTDP-3-acetamido-3,6-dideoxy-alpha-D-glucose; UDP-2-acetamido-2,6-dideoxy-beta-L-mannose; UDP-2-acetamido-2,6-dideoxy-beta-L-glucose; UDP-2-acetamido-2,6-dideoxy-alpha-D-galactose; UDP-2-acetamido-2,6-dideoxy-alpha-D-glucose; UDP-2,6-dideoxy-2-acetamidino-beta-L-galactose; UDP-4-amino-4,6-dideoxy-N-acetyl-beta-L-idosamine; GDP-N-formyl-alpha-D-perosamine; UDP-2-acetamido-4-amino-2,4,6-trideoxy-D-galactose; UDP-2-acetamido-2-deoxy-L-altruronic acid

The pathway described above: O-Antigen nucleotide sugar biosynthesis - Methylorubrum extorquens PA1
KEGG pathway mex00541
Class: Metabolism > Glycan biosynthesis and metabolism

The O-antigen is a repetitive glycan polymer with a repeat unit of two to six sugar residues, and comprises the outermost and immunogenic domain of the lipopolysaccharide (map00540). Most of the sugar residues are derived from nucleotide sugars and the genes for their biosynthesis seem to be well conserved among Gram-negative bacterial species. They include UDP-sugars synthesized from Glc-1P via UDP-Glc or from GlcNAc-1P via UDP-GlcNAc, GDP-sugars synthesized from Fru-6P via GDP-Man, and dTDP-sugars and CDP-sugars synthesized from Glc-1P via dTDP-Glc and CDP-Glc, respectively. CMP-sugars are also synthesized from UDP-GlcNAc. The O-antigen nucleotide sugar biosynthesis genes often form gene clusters with glycosyltransferase genes and other processing genes such as for translocation and polymerization.

## Modules complete in this genome
dTDP-L-Rha biosynthesis, Glc-1P => dTDP-L-Rha (M00793)
UDP-ManNAcA biosynthesis, UDP-GlcNAc => UDP-ManNAcA (M01014)

## Related pathways
Amino sugar and nucleotide sugar metabolism
